4 hydroxyphenylacetate catabolism in an organism or community that the file does not name
Subsystem of bin_36_metaspades (gzampieri/coco_paper), a genome-scale metabolic model of an organism or community that the file does not name. It holds 5 reactions and 2 genes.
The model file names no subsystems; reactions are grouped by the subsystem or pathway that their identifiers have in BiGG, VMH, KEGG or MetaCyc, so a group may be only a fragment of its pathway.

1. 4 hydroxyphenylacetate 3 monooxygenase FADH2 (4HOXPACMOF), EC 1.14.14.9
   FADH2 + O2 + 4-Hydroxyphenylacetate -> FAD + H2O + 3-4-Dihydroxyphenylacetate  (cytosol)

2. 3 4 dihydroxyphenylacetate 2 3 dioxygenase (DHPDO), EC 1.13.11.15
   O2 + 3-4-Dihydroxyphenylacetate -> H+ + 2-Hydroxy-5-carboxymethylmuconate-Semialdehyde  (cytosol)
   Genes: bin_36_metaspades__3_211

3. 4 carboxy 2 hydroxymuconate 6 semialdehyde dehydrogenase (CMCMSAD), EC 1.2.1.60
   H2O + NAD+ + 2-Hydroxy-5-carboxymethylmuconate-Semialdehyde -> 2 H+ + NADH + 5-Carboxymethyl-2-hydroxymuconate  (cytosol)

4. 5 carboxymethyl 2 hydroxymuconate delta isomerase (CMHMI), EC 5.3.3.10
   5-Carboxymethyl-2-hydroxymuconate -> 5-Carboxy-2-oxohept-3-enedioate  (cytosol)

5. 5 carboxy 2 oxohept 3 enedioate decarboxylation (OPTCCL)
   H+ + 5-Carboxy-2-oxohept-3-enedioate -> CO2 + 2-Hydroxyhepta-2-4-dienedioate  (cytosol)
   Genes: bin_36_metaspades__1_89

Genes: bin_36_metaspades__3_211, bin_36_metaspades__1_89